One subsystem of AGORA2 Cutibacterium acnes HL060PA1, a genome-scale metabolic model of Cutibacterium acnes HL060PA1, version 2.01: 18 reactions and 29 genes.

1. D-Arabinonate hydro-lyase
   D-Arabinonate <=> 2-Dehydro-3-deoxy-D-xylonate + H2O  (cytosol)
   Genes: WP_032507972.1

2. L-arabinose isomerase, EC 5.3.1.4
   L-arabinose <=> L-Ribulose  (cytosol)
   Genes: HMPREF9582_RS05805 or HMPREF9582_RS07905 or HMPREF9582_RS08845

3. GDP-L-galactose phosphorylase
   phosphate + GDP-L-galactose <=> D-galactopyranose 1-phosphate + GDP + H+  (cytosol)
   Genes: WP_032507987.1

4. L-Galactono-1,4-lactone:oxygen 3-oxidoreductase
   L-Galactono-1,4-lactone + O2 <=> L-ascorbate + Hydrogen peroxide + H+  (cytosol)
   Genes: WP_023033925.1 or WP_002513028.1

5. D-Galactono-1,4-lactone hydroxyacylhydrolase
   gamma-D-Galactonolactone + H2O <=> D-Galactonate + H+  (cytosol)
   Genes: WP_002513475.1 or WP_002513276.1

6. ATP:D-galacturonate 1-phosphotransferase
   ATP + D-Galacturonate <=> ADP + D-Galacturonate 1-phosphate  (cytosol)
   Genes: WP_002533397.1

7. glucuronate isomerase (D-glucuronate), EC 5.3.1.12
   D-glucuronate <=> D-Fructuronate  (cytosol)
   Genes: HMPREF9582_RS08045 or WP_002531543.1

8. Mannonate oxidoreductase, EC 1.1.1.57
   D-Mannonate + NAD+ <=> D-Fructuronate + H+ + NADH  (cytosol)
   Genes: HMPREF9582_RS08050

9. glucuronate isomerase (D-galacturonate), EC 5.3.1.12
   D-Galacturonate <=> D-Tagaturonate  (cytosol)
   Genes: WP_002531543.1 or HMPREF9582_RS08045

10. D-mannonate hydrolyase, EC 4.2.1.8
   D-Mannonate => 2-Dehydro-3-deoxy-D-gluconate + H2O  (cytosol)
   Genes: WP_002520875.1 or HMPREF9582_RS08055

11. 2-dehydro-3-deoxygluconokinase, EC 2.7.1.178, 2.7.1.45
   2-Dehydro-3-deoxy-D-gluconate + ATP => 2-Dehydro-3-deoxy-D-gluconate 6-phosphate + ADP + H+  (cytosol)
   Genes: HMPREF9582_RS06185

12. L-ribulose-5-phosphate 3-epimerase, EC 5.1.3.22, 5.-.-.-
   L-Ribulose 5-phosphate <=> L-Xylulose 5-phosphate  (cytosol)
   Genes: WP_002513703.1 or WP_002520704.1 or HMPREF9582_RS01860

13. L-ribulose-phosphate 4-epimerase, EC 5.1.3.4
   L-Ribulose 5-phosphate <=> D-xylulose 5-phosphate(2-)  (cytosol)
   Genes: WP_002513841.1 or HMPREF9582_RS02490 or HMPREF9582_RS08080 or WP_002532566.1

14. UDP galactose:undecaprenyl-phosphate galactose phosphotransferase
   Undecaprenyl phosphate + UDP-D-galactose(2-) <=> alpha-D-Galactosyl-diphosphoundecaprenol + UMP  (cytosol)
   Genes: HMPREF9582_RS06290

15. UDP-glucose 4,6-hydro-lyase (UDP-4-dehydro-6-deoxy-D-glucose-forming)
   UDPglucose <=> H2O + UDP-4-dehydro-6-deoxy-D-glucose  (cytosol)
   Genes: WP_002520875.1 or HMPREF9582_RS08055

16. UDPglucoseNAD+ oxidoreductase, EC 1.1.1.22
   H2O + 2 NAD+ + UDPglucose <=> 3 H+ + 2 NADH + UDP-D-glucuronate  (cytosol)
   Genes: WP_002514104.1 or HMPREF9582_RS03260

17. UDPglucuronate 4-epimerase
   UDP-D-glucuronate <=> UDPgalacturonate  (cytosol)
   Genes: WP_002513611.1

18. xylose isomerase, EC 5.3.1.5
   aldehydo-D-xylose <=> D-xylulose  (cytosol)
   Genes: HMPREF9582_RS08605 or WP_002532530.1

Genes: WP_032507972.1, HMPREF9582_RS05805, HMPREF9582_RS07905, HMPREF9582_RS08845, HMPREF9582_RS06185, WP_032507987.1, WP_023033925.1, WP_002513028.1, WP_002513475.1, WP_002513276.1, WP_002533397.1, HMPREF9582_RS08045, WP_002531543.1, HMPREF9582_RS08050, WP_002520875.1, HMPREF9582_RS08055, WP_002513703.1, WP_002520704.1, HMPREF9582_RS01860, WP_002513841.1, HMPREF9582_RS02490, HMPREF9582_RS08080, WP_002532566.1, HMPREF9582_RS06290, WP_002514104.1, HMPREF9582_RS03260, WP_002513611.1, HMPREF9582_RS08605, WP_002532530.1

Subsystem: Pentose and glucuronate interconversions